modelKMX_hLF (edkerk/pcSecYeastSpecies): Reactions with no subsystem (part 52 of 113)
Organism: an organism or community that the file does not name
17128 reactions and 738 genes.

- H+ + allantoate => H2O + allantoin in the cytoplasm. Allantoin amidohydrolase, encoded by KLMA_10192.
- NAD + D-glycerate => H+ + NADH + hydroxypyruvate in the mitochondrion. D-Glycerate:NAD+ 2-oxidoreductase, encoded by KLMA_10097.
- H+ + NADH + hydroxypyruvate => NAD + D-glycerate in the mitochondrion. D-Glycerate:NAD+ 2-oxidoreductase, encoded by KLMA_10097.
- NAD + 2-methylpropanoyl-CoA => H+ + NADH + 2-methylprop-2-enoyl-CoA in the cytoplasm. 2-methylpropanoyl-CoA:(acceptor) 2,3-oxidoreductase, encoded by KLMA_60029.
- H+ + NADH + 2-methylprop-2-enoyl-CoA => NAD + 2-methylpropanoyl-CoA in the cytoplasm. 2-methylpropanoyl-CoA:(acceptor) 2,3-oxidoreductase, encoded by KLMA_60029.
- H2O + 2-methylprop-2-enoyl-CoA => (S)-3-hydroxyisobutyryl-CoA in the cytoplasm. (S)-3-Hydroxyisobutyryl-CoA hydro-lyase, encoded by KLMA_70426.
- (S)-3-hydroxyisobutyryl-CoA => H2O + 2-methylprop-2-enoyl-CoA in the cytoplasm. (S)-3-Hydroxyisobutyryl-CoA hydro-lyase, encoded by KLMA_70426.
- NAD + (S)-2-methylbutanoyl-CoA => H+ + NADH + 2-methylbut-2-enoyl-CoA in the cytoplasm. (S)-2-methylbutanoyl-CoA:acceptor 2,3-oxidoreductase, encoded by KLMA_60029.
- H+ + NADH + 2-methylbut-2-enoyl-CoA => NAD + (S)-2-methylbutanoyl-CoA in the cytoplasm. (S)-2-methylbutanoyl-CoA:acceptor 2,3-oxidoreductase, encoded by KLMA_60029.
- H2O + 2-methylbut-2-enoyl-CoA => (2S,3S)-3-hydroxy-2-methylbutanoyl-CoA in the cytoplasm. (2S,3S)-3-Hydroxy-2-methylbutanoyl-CoA hydro-liase, encoded by KLMA_70426.
- NAD + (2S,3S)-3-hydroxy-2-methylbutanoyl-CoA => H+ + NADH + 2-methylacetoacetyl-CoA in the cytoplasm. (2S,3S)-3-hydroxy-2-methylbutanoyl-CoA:NAD+ oxidoreductase, encoded by KLMA_70426.
- H+ + NADH + 2-methylacetoacetyl-CoA => NAD + (2S,3S)-3-hydroxy-2-methylbutanoyl-CoA in the cytoplasm. (2S,3S)-3-hydroxy-2-methylbutanoyl-CoA:NAD+ oxidoreductase, encoded by KLMA_70426.
- NAD + (2S,3S)-3-hydroxy-2-methylbutanoyl-CoA => H+ + NADH + 2-methylacetoacetyl-CoA in the cytoplasm. (2S,3S)-3-hydroxy-2-methylbutanoyl-CoA:NAD+ oxidoreductase, encoded by KLMA_30357.
- H+ + NADH + 2-methylacetoacetyl-CoA => NAD + (2S,3S)-3-hydroxy-2-methylbutanoyl-CoA in the cytoplasm. (2S,3S)-3-hydroxy-2-methylbutanoyl-CoA:NAD+ oxidoreductase, encoded by KLMA_30357.
- (2S,3S)-3-hydroxy-2-methylbutanoyl-CoA => H2O + 2-methylbut-2-enoyl-CoA in the cytoplasm. (2S,3S)-3-Hydroxy-2-methylbutanoyl-CoA hydro-liase, encoded by KLMA_70426.
- H+ + FAD + 3-methylbutanoyl-CoA => FADH2 + 3-methylcrotonyl-CoA in the cytoplasm. 3-Methylbutanoyl-CoA:(acceptor) 2,3-oxidoreductase, encoded by KLMA_60029.
- FADH2 + 3-methylcrotonyl-CoA => H+ + FAD + 3-methylbutanoyl-CoA in the cytoplasm. 3-Methylbutanoyl-CoA:(acceptor) 2,3-oxidoreductase, encoded by KLMA_60029.
- H2O + 3-methylcrotonyl-CoA => 3-hydroxyisovaleryl-CoA in the cytoplasm. 3-Hydroxyisopentyl-CoA hydro-lyase, encoded by KLMA_70426.
- 3-hydroxyisovaleryl-CoA => H2O + 3-methylcrotonyl-CoA in the cytoplasm. 3-Hydroxyisopentyl-CoA hydro-lyase, encoded by KLMA_70426.
- NAD + (S)-3-hydroxyisobutyrate => H+ + NADH + (S)-methylmalonate semialdehyde in the cytoplasm. 3-Hydroxy-2-methylpropanoate:NAD+ oxidoreductase, encoded by KLMA_70426.
- H+ + NADH + (S)-methylmalonate semialdehyde => NAD + (S)-3-hydroxyisobutyrate in the cytoplasm. 3-Hydroxy-2-methylpropanoate:NAD+ oxidoreductase, encoded by KLMA_70426.
- NAD + (S)-3-hydroxyisobutyrate => H+ + NADH + (S)-methylmalonate semialdehyde in the cytoplasm. 3-Hydroxy-2-methylpropanoate:NAD+ oxidoreductase, encoded by KLMA_30357.
- H+ + NADH + (S)-methylmalonate semialdehyde => NAD + (S)-3-hydroxyisobutyrate in the cytoplasm. 3-Hydroxy-2-methylpropanoate:NAD+ oxidoreductase, encoded by KLMA_30357.
- H2O + NAD + L-4-hydroxyglutamic semialdehyde => H+ + NADH + erythro-4-hydroxy-L-glutamic acid in the cytoplasm. L-erythro-4-Hydroxyglutamate:NAD+ oxidoreductase, encoded by KLMA_50513.
- H+ + NADH + erythro-4-hydroxy-L-glutamic acid => H2O + NAD + L-4-hydroxyglutamic semialdehyde in the cytoplasm. L-erythro-4-Hydroxyglutamate:NAD+ oxidoreductase, encoded by KLMA_50513.
- H2O + NAD + methylimidazole acetaldehyde => H+ + NADH + methylimidazoleacetic acid in the cytoplasm. 3-Methylimidazole acetaldehyde:NAD+ oxidoreductase, encoded by KLMA_20673.
- H+ + NADH + methylimidazoleacetic acid => H2O + NAD + methylimidazole acetaldehyde in the cytoplasm. 3-Methylimidazole acetaldehyde:NAD+ oxidoreductase, encoded by KLMA_20673.
- H2O + NAD + methylimidazole acetaldehyde => H+ + NADH + methylimidazoleacetic acid in the cytoplasm. 3-Methylimidazole acetaldehyde:NAD+ oxidoreductase, encoded by KLMA_50012.
- H+ + NADH + methylimidazoleacetic acid => H2O + NAD + methylimidazole acetaldehyde in the cytoplasm. 3-Methylimidazole acetaldehyde:NAD+ oxidoreductase, encoded by KLMA_50012.
- H2O + NAD + methylimidazole acetaldehyde => H+ + NADH + methylimidazoleacetic acid in the cytoplasm. 3-Methylimidazole acetaldehyde:NAD+ oxidoreductase, encoded by KLMA_40404.
- H+ + NADH + methylimidazoleacetic acid => H2O + NAD + methylimidazole acetaldehyde in the cytoplasm. 3-Methylimidazole acetaldehyde:NAD+ oxidoreductase, encoded by KLMA_40404.
- H2O + NAD + methylimidazole acetaldehyde => H+ + NADH + methylimidazoleacetic acid in the cytoplasm. 3-Methylimidazole acetaldehyde:NAD+ oxidoreductase, encoded by KLMA_10742.
- H+ + NADH + methylimidazoleacetic acid => H2O + NAD + methylimidazole acetaldehyde in the cytoplasm. 3-Methylimidazole acetaldehyde:NAD+ oxidoreductase, encoded by KLMA_10742.
- H2O + NAD + methylimidazole acetaldehyde => H+ + NADH + methylimidazoleacetic acid in the cytoplasm. 3-Methylimidazole acetaldehyde:NAD+ oxidoreductase, encoded by KLMA_20672.
- H+ + NADH + methylimidazoleacetic acid => H2O + NAD + methylimidazole acetaldehyde in the cytoplasm. 3-Methylimidazole acetaldehyde:NAD+ oxidoreductase, encoded by KLMA_20672.
- ATP + shikimate => H+ + ADP + 3-phosphoshikimic acid in the cytoplasm. ATP:shikimate 3-phosphotransferase, encoded by KLMA_40161.
- CoA + 3-hydroxypropanoate => H2O + 3-hydroxypropionyl-CoA in the mitochondrion. 3-hydroxypropanoate[m]+coenzyme A[m]<=>3-hydroxypropionyl-CoA[m]+H2O[m], encoded by KLMA_40110.
- H2O + 3-hydroxypropionyl-CoA => CoA + 3-hydroxypropanoate in the mitochondrion. 3-hydroxypropanoate[m]+coenzyme A[m]<=>3-hydroxypropionyl-CoA[m]+H2O[m], encoded by KLMA_40110.
- G10614 + G10842 => G10620 + G10843 in the mitochondrion. G10614[m]+G10842[m]<=>G10620[m]+G10843[m], encoded by KLMA_80062.
- G10620 + G10843 => G10614 + G10842 in the mitochondrion. G10614[m]+G10842[m]<=>G10620[m]+G10843[m], encoded by KLMA_80062.
- G10614 + G10843 => G10620 + G11055 in the mitochondrion. G10614[m]+G10843[m]<=>G10620[m]+G11055[m], encoded by KLMA_80062.
- G10620 + G11055 => G10614 + G10843 in the mitochondrion. G10614[m]+G10843[m]<=>G10620[m]+G11055[m], encoded by KLMA_80062.
- G10614[endoplasmic reticulum] + mannan[endoplasmic reticulum] => G10620[endoplasmic reticulum] + G10737[endoplasmic reticulum]. G10614[r]+mannan[r]<=>G10620[r]+G10737[r], encoded by KLMA_10739.
- G10620[endoplasmic reticulum] + G10737[endoplasmic reticulum] => G10614[endoplasmic reticulum] + mannan[endoplasmic reticulum]. G10614[r]+mannan[r]<=>G10620[r]+G10737[r], encoded by KLMA_10739.
- G10614[endoplasmic reticulum] + mannan[endoplasmic reticulum] => G10620[endoplasmic reticulum] + G10737[endoplasmic reticulum]. G10614[r]+mannan[r]<=>G10620[r]+G10737[r], encoded by KLMA_10350.
- G10620[endoplasmic reticulum] + G10737[endoplasmic reticulum] => G10614[endoplasmic reticulum] + mannan[endoplasmic reticulum]. G10614[r]+mannan[r]<=>G10620[r]+G10737[r], encoded by KLMA_10350.
- G10614[endoplasmic reticulum] + G10737[endoplasmic reticulum] => G10620[endoplasmic reticulum] + G10842[endoplasmic reticulum]. G10614[r]+G10737[r]<=>G10620[r]+G10842[r], encoded by KLMA_10739.
- G10620[endoplasmic reticulum] + G10842[endoplasmic reticulum] => G10614[endoplasmic reticulum] + G10737[endoplasmic reticulum]. G10614[r]+G10737[r]<=>G10620[r]+G10842[r], encoded by KLMA_10739.
- G10614[endoplasmic reticulum] + G10737[endoplasmic reticulum] => G10620[endoplasmic reticulum] + G10842[endoplasmic reticulum]. G10614[r]+G10737[r]<=>G10620[r]+G10842[r], encoded by KLMA_10350.
- G10620[endoplasmic reticulum] + G10842[endoplasmic reticulum] => G10614[endoplasmic reticulum] + G10737[endoplasmic reticulum]. G10614[r]+G10737[r]<=>G10620[r]+G10842[r], encoded by KLMA_10350.
- 1-phosphatidyl-1D-myo-inositol[endoplasmic reticulum] + G10610[endoplasmic reticulum] => G00143[endoplasmic reticulum] + G10619[endoplasmic reticulum]. 1-phosphatidyl-1D-myo-inositol[r]+G10610[r]<=>G00143[r]+G10619[r], encoded by KLMA_10762.
- G00143[endoplasmic reticulum] + G10619[endoplasmic reticulum] => 1-phosphatidyl-1D-myo-inositol[endoplasmic reticulum] + G10610[endoplasmic reticulum]. 1-phosphatidyl-1D-myo-inositol[r]+G10610[r]<=>G00143[r]+G10619[r], encoded by KLMA_10762.
- 1-phosphatidyl-1D-myo-inositol[endoplasmic reticulum] + G10610[endoplasmic reticulum] => G00143[endoplasmic reticulum] + G10619[endoplasmic reticulum]. 1-phosphatidyl-1D-myo-inositol[r]+G10610[r]<=>G00143[r]+G10619[r], encoded by KLMA_30461.
- G00143[endoplasmic reticulum] + G10619[endoplasmic reticulum] => 1-phosphatidyl-1D-myo-inositol[endoplasmic reticulum] + G10610[endoplasmic reticulum]. 1-phosphatidyl-1D-myo-inositol[r]+G10610[r]<=>G00143[r]+G10619[r], encoded by KLMA_30461.
- 3-hydroxyglutaryl-[acp] methyl ester => H2O + enoylglutaryl-[acp] methyl ester in the cytoplasm. 3-hydroxyglutaryl-[acp] methyl ester[c]<=>enoylglutaryl-[acp] methyl ester[c]+H2O[c], encoded by KLMA_40526.
- H2O + enoylglutaryl-[acp] methyl ester => 3-hydroxyglutaryl-[acp] methyl ester in the cytoplasm. 3-hydroxyglutaryl-[acp] methyl ester[c]<=>enoylglutaryl-[acp] methyl ester[c]+H2O[c], encoded by KLMA_40526.
- 3-hydroxypimeloyl-[acp] methyl ester => H2O + enoylpimeloyl-[acp] methyl ester in the cytoplasm. 3-hydroxypimeloyl-[acp] methyl ester[c]<=>enoylpimeloyl-[acp] methyl ester[c]+H2O[c], encoded by KLMA_40526.
- H2O + enoylpimeloyl-[acp] methyl ester => 3-hydroxypimeloyl-[acp] methyl ester in the cytoplasm. 3-hydroxypimeloyl-[acp] methyl ester[c]<=>enoylpimeloyl-[acp] methyl ester[c]+H2O[c], encoded by KLMA_40526.
- apoprotein + lipoyl-AMP => H+ + AMP + protein N6-(lipoyl)lysine in the cytoplasm. apoprotein[c]+lipoyl-AMP[c]<=>AMP[c]+protein N6-(lipoyl)lysine[c], encoded by KLMA_50095.
- H+ + AMP + protein N6-(lipoyl)lysine => apoprotein + lipoyl-AMP in the cytoplasm. apoprotein[c]+lipoyl-AMP[c]<=>AMP[c]+protein N6-(lipoyl)lysine[c], encoded by KLMA_50095.
- NAD + retinol => H+ + NADH + retinal in the cytoplasm. retinol:NAD+ oxidoreductase, encoded by KLMA_40102.
- H+ + NADH + retinal => NAD + retinol in the cytoplasm. retinol:NAD+ oxidoreductase, encoded by KLMA_40102.
- NAD + retinol => H+ + NADH + retinal in the cytoplasm. retinol:NAD+ oxidoreductase, encoded by KLMA_40220.
- H+ + NADH + retinal => NAD + retinol in the cytoplasm. retinol:NAD+ oxidoreductase, encoded by KLMA_40220.
- NAD + retinol => H+ + NADH + retinal in the cytoplasm. retinol:NAD+ oxidoreductase, encoded by KLMA_80306.
- H+ + NADH + retinal => NAD + retinol in the cytoplasm. retinol:NAD+ oxidoreductase, encoded by KLMA_80306.
- NAD + retinol => H+ + NADH + retinal in the cytoplasm. retinol:NAD+ oxidoreductase, encoded by KLMA_20158.
- H+ + NADH + retinal => NAD + retinol in the cytoplasm. retinol:NAD+ oxidoreductase, encoded by KLMA_20158.
- NAD + retinol => H+ + NADH + retinal in the cytoplasm. retinol:NAD+ oxidoreductase, encoded by KLMA_20005.
- H+ + NADH + retinal => NAD + retinol in the cytoplasm. retinol:NAD+ oxidoreductase, encoded by KLMA_20005.
- NAD + retinol => H+ + NADH + retinal in the cytoplasm. retinol:NAD+ oxidoreductase, encoded by KLMA_50315.
- H+ + NADH + retinal => NAD + retinol in the cytoplasm. retinol:NAD+ oxidoreductase, encoded by KLMA_50315.
- NAD + retinol => H+ + NADH + retinal in the cytoplasm. retinol:NAD+ oxidoreductase, encoded by KLMA_40624.
- H+ + NADH + retinal => NAD + retinol in the cytoplasm. retinol:NAD+ oxidoreductase, encoded by KLMA_40624.
- H+ + NADH + menaquinone => NAD + menaquinol in the mitochondrion. H+[m]+menaquinone[m]+NADH[m]<=>menaquinol[m]+NAD[m], encoded by KLMA_10429.
- NAD + menaquinol => H+ + NADH + menaquinone in the mitochondrion. H+[m]+menaquinone[m]+NADH[m]<=>menaquinol[m]+NAD[m], encoded by KLMA_10429.
- H+ + NADH + menaquinone => NAD + menaquinol in the mitochondrion. H+[m]+menaquinone[m]+NADH[m]<=>menaquinol[m]+NAD[m], encoded by KLMA_10695.
- NAD + menaquinol => H+ + NADH + menaquinone in the mitochondrion. H+[m]+menaquinone[m]+NADH[m]<=>menaquinol[m]+NAD[m], encoded by KLMA_10695.
- H+ + NADH + menaquinone => NAD + menaquinol in the mitochondrion. H+[m]+menaquinone[m]+NADH[m]<=>menaquinol[m]+NAD[m], encoded by KLMA_10279.
- NAD + menaquinol => H+ + NADH + menaquinone in the mitochondrion. H+[m]+menaquinone[m]+NADH[m]<=>menaquinol[m]+NAD[m], encoded by KLMA_10279.
- H+ + NADH + phylloquinone => NAD + phylloquinol in the mitochondrion. H+[m]+NADH[m]+phylloquinone[m]<=>NAD[m]+phylloquinol[m], encoded by KLMA_10429.
- NAD + phylloquinol => H+ + NADH + phylloquinone in the mitochondrion. H+[m]+NADH[m]+phylloquinone[m]<=>NAD[m]+phylloquinol[m], encoded by KLMA_10429.
- H+ + NADH + phylloquinone => NAD + phylloquinol in the mitochondrion. H+[m]+NADH[m]+phylloquinone[m]<=>NAD[m]+phylloquinol[m], encoded by KLMA_10695.
- NAD + phylloquinol => H+ + NADH + phylloquinone in the mitochondrion. H+[m]+NADH[m]+phylloquinone[m]<=>NAD[m]+phylloquinol[m], encoded by KLMA_10695.
- H+ + NADH + phylloquinone => NAD + phylloquinol in the mitochondrion. H+[m]+NADH[m]+phylloquinone[m]<=>NAD[m]+phylloquinol[m], encoded by KLMA_10279.
- NAD + phylloquinol => H+ + NADH + phylloquinone in the mitochondrion. H+[m]+NADH[m]+phylloquinone[m]<=>NAD[m]+phylloquinol[m], encoded by KLMA_10279.
- diphosphate + tRNA containing 6-isopentenyladenosine => prenyl diphosphate + tRNA in the mitochondrion. delta2-isopentenyl-diphosphate:tRNA isopentenyltransferase, encoded by KLMA_40426.
- prenyl diphosphate + tRNA => diphosphate + tRNA containing 6-isopentenyladenosine in the mitochondrion. delta2-isopentenyl-diphosphate:tRNA isopentenyltransferase, encoded by KLMA_40426.
- H2O + cis-2-methyl-5-isopropylhexa-2,5-dienoyl-CoA => 3-hydroxy-2,6-dimethyl-5-methylene-heptanoyl-CoA in the cytoplasm. cis-2-methyl-5-isopropylhexa-2,5-dienoyl-CoA[c]+H2O[c]<=>3-hydroxy-2,6-dimethyl-5-methylene-heptanoyl-CoA[c], encoded by KLMA_70426.
- 3-hydroxy-2,6-dimethyl-5-methylene-heptanoyl-CoA => H2O + cis-2-methyl-5-isopropylhexa-2,5-dienoyl-CoA in the cytoplasm. cis-2-methyl-5-isopropylhexa-2,5-dienoyl-CoA[c]+H2O[c]<=>3-hydroxy-2,6-dimethyl-5-methylene-heptanoyl-CoA[c], encoded by KLMA_70426.
- 3-hydroxy-2,6-dimethyl-5-methylene-heptanoyl-CoA => H2O + trans-2-methyl-5-isopropylhexa-2,5-dienoyl-CoA in the cytoplasm. H2O[c]+trans-2-methyl-5-isopropylhexa-2,5-dienoyl-CoA[c]<=>3-hydroxy-2,6-dimethyl-5-methylene-heptanoyl-CoA[c], encoded by KLMA_70426.
- H2O + trans-2-methyl-5-isopropylhexa-2,5-dienoyl-CoA => 3-hydroxy-2,6-dimethyl-5-methylene-heptanoyl-CoA in the cytoplasm. H2O[c]+trans-2-methyl-5-isopropylhexa-2,5-dienoyl-CoA[c]<=>3-hydroxy-2,6-dimethyl-5-methylene-heptanoyl-CoA[c], encoded by KLMA_70426.
- H2O + (2E)-5-methylhexa-2,4-dienoyl-CoA => 3-hydroxy-5-methylhex-4-enoyl-CoA in the cytoplasm. 3-hydroxy-5-methylhex-4-enoyl-CoA hydro-lyase, encoded by KLMA_70426.
- 3-hydroxy-5-methylhex-4-enoyl-CoA => H2O + (2E)-5-methylhexa-2,4-dienoyl-CoA in the cytoplasm. 3-hydroxy-5-methylhex-4-enoyl-CoA hydro-lyase, encoded by KLMA_70426.
- NAD + 3-hydroxy-5-methylhex-4-enoyl-CoA => H+ + NADH + 5-methyl-3-oxo-4-hexenoyl-CoA in the cytoplasm. 3-hydroxy-5-methylhex-4-enoyl-CoA:NAD+ oxidoreductase, encoded by KLMA_70426.
- H+ + NADH + 5-methyl-3-oxo-4-hexenoyl-CoA => NAD + 3-hydroxy-5-methylhex-4-enoyl-CoA in the cytoplasm. 3-hydroxy-5-methylhex-4-enoyl-CoA:NAD+ oxidoreductase, encoded by KLMA_70426.
- NAD + 3-hydroxy-5-methylhex-4-enoyl-CoA => H+ + NADH + 5-methyl-3-oxo-4-hexenoyl-CoA in the cytoplasm. 3-hydroxy-5-methylhex-4-enoyl-CoA:NAD+ oxidoreductase, encoded by KLMA_30357.
- H+ + NADH + 5-methyl-3-oxo-4-hexenoyl-CoA => NAD + 3-hydroxy-5-methylhex-4-enoyl-CoA in the cytoplasm. 3-hydroxy-5-methylhex-4-enoyl-CoA:NAD+ oxidoreductase, encoded by KLMA_30357.
- H+ + H2O + benzamide => ammonium + benzoate in the cytoplasm. Acylamide aminohydrolase, encoded by KLMA_50328.
- ammonium + benzoate => H+ + H2O + benzamide in the cytoplasm. Acylamide aminohydrolase, encoded by KLMA_50328.
- H+ + H2O + benzamide => ammonium + benzoate in the cytoplasm. Acylamide aminohydrolase, encoded by KLMA_20827.
- ammonium + benzoate => H+ + H2O + benzamide in the cytoplasm. Acylamide aminohydrolase, encoded by KLMA_20827.
- H+ + H2O + benzamide => ammonium + benzoate in the cytoplasm. Acylamide aminohydrolase, encoded by KLMA_20834.
- ammonium + benzoate => H+ + H2O + benzamide in the cytoplasm. Acylamide aminohydrolase, encoded by KLMA_20834.
- H+ + H2O + benzamide => ammonium + benzoate in the cytoplasm. Acylamide aminohydrolase, encoded by KLMA_80318.
- ammonium + benzoate => H+ + H2O + benzamide in the cytoplasm. Acylamide aminohydrolase, encoded by KLMA_80318.
- H2O + 4-fluoromuconolactone => 2-maleylacetate + hydrofluoric acid in the cytoplasm. 4-fluoromuconolactone lactonohydrolase, encoded by KLMA_20377.
- 2-maleylacetate + hydrofluoric acid => H2O + 4-fluoromuconolactone in the cytoplasm. 4-fluoromuconolactone lactonohydrolase, encoded by KLMA_20377.
- 2-maleylacetate + hydrofluoric acid => H2O + 5-fluoromuconolactone in the cytoplasm. 5-fluoromuconolactone lactonohydrolase, encoded by KLMA_20377.
- H2O + 5-fluoromuconolactone => 2-maleylacetate + hydrofluoric acid in the cytoplasm. 5-fluoromuconolactone lactonohydrolase, encoded by KLMA_20377.
- 2-maleylacetate => H2O + cis-4-carboxymethylenebut-2-en-4-olide in the cytoplasm. 4-Carboxymethylenebut-2-en-4-olide lactonohydrolase, encoded by KLMA_20377.
- H2O + cis-4-carboxymethylenebut-2-en-4-olide => 2-maleylacetate in the cytoplasm. 4-Carboxymethylenebut-2-en-4-olide lactonohydrolase, encoded by KLMA_20377.
- 2-maleylacetate => H2O + trans-4-carboxymethylenebut-2-en-4-olide in the cytoplasm. 4-carboxymethylenebut-2-en-4-olide lactonohydrolase, encoded by KLMA_20377.
- H2O + trans-4-carboxymethylenebut-2-en-4-olide => 2-maleylacetate in the cytoplasm. 4-carboxymethylenebut-2-en-4-olide lactonohydrolase, encoded by KLMA_20377.
- NAD + (hydroxymethylphenyl)succinyl-CoA => H+ + NADH + benzoylsuccinyl-CoA in the cytoplasm. (3S)-3-Hydroxyacyl-CoA:NAD+ oxidoreductase, encoded by KLMA_70426.
- H+ + NADH + benzoylsuccinyl-CoA => NAD + (hydroxymethylphenyl)succinyl-CoA in the cytoplasm. (3S)-3-Hydroxyacyl-CoA:NAD+ oxidoreductase, encoded by KLMA_70426.
- NAD + (hydroxymethylphenyl)succinyl-CoA => H+ + NADH + benzoylsuccinyl-CoA in the cytoplasm. (3S)-3-Hydroxyacyl-CoA:NAD+ oxidoreductase, encoded by KLMA_30357.
- H+ + NADH + benzoylsuccinyl-CoA => NAD + (hydroxymethylphenyl)succinyl-CoA in the cytoplasm. (3S)-3-Hydroxyacyl-CoA:NAD+ oxidoreductase, encoded by KLMA_30357.
- ammonium + acrylic acid => H+ + H2O + acrylamide in the cytoplasm. acrylic acid[c]+ammonium[c]<=>acrylamide[c]+H2O[c]+H+[c], encoded by KLMA_50328.
- H+ + H2O + acrylamide => ammonium + acrylic acid in the cytoplasm. acrylic acid[c]+ammonium[c]<=>acrylamide[c]+H2O[c]+H+[c], encoded by KLMA_50328.
- ammonium + acrylic acid => H+ + H2O + acrylamide in the cytoplasm. acrylic acid[c]+ammonium[c]<=>acrylamide[c]+H2O[c]+H+[c], encoded by KLMA_20827.
- H+ + H2O + acrylamide => ammonium + acrylic acid in the cytoplasm. acrylic acid[c]+ammonium[c]<=>acrylamide[c]+H2O[c]+H+[c], encoded by KLMA_20827.
- ammonium + acrylic acid => H+ + H2O + acrylamide in the cytoplasm. acrylic acid[c]+ammonium[c]<=>acrylamide[c]+H2O[c]+H+[c], encoded by KLMA_20834.
- H+ + H2O + acrylamide => ammonium + acrylic acid in the cytoplasm. acrylic acid[c]+ammonium[c]<=>acrylamide[c]+H2O[c]+H+[c], encoded by KLMA_20834.
- ammonium + acrylic acid => H+ + H2O + acrylamide in the cytoplasm. acrylic acid[c]+ammonium[c]<=>acrylamide[c]+H2O[c]+H+[c], encoded by KLMA_80318.
- H+ + H2O + acrylamide => ammonium + acrylic acid in the cytoplasm. acrylic acid[c]+ammonium[c]<=>acrylamide[c]+H2O[c]+H+[c], encoded by KLMA_80318.
- NAD + (3S)-3-hydroxyadipyl-CoA => H+ + NADH + 3-oxoadipyl-CoA in the cytoplasm. (S)-3-hydroxyacyl-CoA:NAD+ oxidoreductase, encoded by KLMA_70426.
- H+ + NADH + 3-oxoadipyl-CoA => NAD + (3S)-3-hydroxyadipyl-CoA in the cytoplasm. (S)-3-hydroxyacyl-CoA:NAD+ oxidoreductase, encoded by KLMA_70426.
- NAD + (3S)-3-hydroxyadipyl-CoA => H+ + NADH + 3-oxoadipyl-CoA in the cytoplasm. (S)-3-hydroxyacyl-CoA:NAD+ oxidoreductase, encoded by KLMA_30357.
- H+ + NADH + 3-oxoadipyl-CoA => NAD + (3S)-3-hydroxyadipyl-CoA in the cytoplasm. (S)-3-hydroxyacyl-CoA:NAD+ oxidoreductase, encoded by KLMA_30357.
- (3S)-3-hydroxyadipyl-CoA => H2O + 5-carboxy-2-pentenoyl-CoA in the cytoplasm. (3S)-3-hydroxyacyl-CoA hydro-lyase, encoded by KLMA_70426.
- H2O + 5-carboxy-2-pentenoyl-CoA => (3S)-3-hydroxyadipyl-CoA in the cytoplasm. (3S)-3-hydroxyacyl-CoA hydro-lyase, encoded by KLMA_70426.
- H2O + NAD + 1-naphthaldehyde => H+ + NADH + 1-naphthoic acid in the cytoplasm. 1-naphthaldehyde[c]+H2O[c]+NAD[c]<=>1-naphthoic acid[c]+H+[c]+NADH[c], encoded by KLMA_30421.
- H+ + NADH + 1-naphthoic acid => H2O + NAD + 1-naphthaldehyde in the cytoplasm. 1-naphthaldehyde[c]+H2O[c]+NAD[c]<=>1-naphthoic acid[c]+H+[c]+NADH[c], encoded by KLMA_30421.
- H2O + NAD + 2-naphthaldehyde => H+ + NADH + 2-naphthoic acid in the cytoplasm. 2-naphthaldehyde[c]+H2O[c]+NAD[c]<=>2-naphthoic acid[c]+H+[c]+NADH[c], encoded by KLMA_30421.
- H+ + NADH + 2-naphthoic acid => H2O + NAD + 2-naphthaldehyde in the cytoplasm. 2-naphthaldehyde[c]+H2O[c]+NAD[c]<=>2-naphthoic acid[c]+H+[c]+NADH[c], encoded by KLMA_30421.
- ATP + 5-fluorouridine => H+ + ADP + 5-fluorouridine monophosphate in the cytoplasm. ATP:5-fluorouridine 5'-phosphotransferase, encoded by KLMA_50229.
- H+ + ADP + 5-fluorouridine monophosphate => ATP + 5-fluorouridine in the cytoplasm. ATP:5-fluorouridine 5'-phosphotransferase, encoded by KLMA_50229.
- ATP + 5-fluorouridine => H+ + ADP + 5-fluorouridine monophosphate in the cytoplasm. ATP:5-fluorouridine 5'-phosphotransferase, encoded by KLMA_60464.
- H+ + ADP + 5-fluorouridine monophosphate => ATP + 5-fluorouridine in the cytoplasm. ATP:5-fluorouridine 5'-phosphotransferase, encoded by KLMA_60464.
- NAD + 3alpha,7alpha,26-trihydroxy-5beta-cholestane => H+ + NADH + 3alpha,7alpha-dihydroxy-5beta-cholestan-26-al in the cytoplasm. 3alpha,7alpha,26-trihydroxy-5beta-cholestane[c]+NAD[c]<=>3alpha,7alpha-dihydroxy-5beta-cholestan-26-al[c]+H+[c]+NADH[c], encoded by KLMA_40102.
- H+ + NADH + 3alpha,7alpha-dihydroxy-5beta-cholestan-26-al => NAD + 3alpha,7alpha,26-trihydroxy-5beta-cholestane in the cytoplasm. 3alpha,7alpha,26-trihydroxy-5beta-cholestane[c]+NAD[c]<=>3alpha,7alpha-dihydroxy-5beta-cholestan-26-al[c]+H+[c]+NADH[c], encoded by KLMA_40102.
- NAD + 3alpha,7alpha,26-trihydroxy-5beta-cholestane => H+ + NADH + 3alpha,7alpha-dihydroxy-5beta-cholestan-26-al in the cytoplasm. 3alpha,7alpha,26-trihydroxy-5beta-cholestane[c]+NAD[c]<=>3alpha,7alpha-dihydroxy-5beta-cholestan-26-al[c]+H+[c]+NADH[c], encoded by KLMA_40220.
- H+ + NADH + 3alpha,7alpha-dihydroxy-5beta-cholestan-26-al => NAD + 3alpha,7alpha,26-trihydroxy-5beta-cholestane in the cytoplasm. 3alpha,7alpha,26-trihydroxy-5beta-cholestane[c]+NAD[c]<=>3alpha,7alpha-dihydroxy-5beta-cholestan-26-al[c]+H+[c]+NADH[c], encoded by KLMA_40220.
- NAD + 3alpha,7alpha,26-trihydroxy-5beta-cholestane => H+ + NADH + 3alpha,7alpha-dihydroxy-5beta-cholestan-26-al in the cytoplasm. 3alpha,7alpha,26-trihydroxy-5beta-cholestane[c]+NAD[c]<=>3alpha,7alpha-dihydroxy-5beta-cholestan-26-al[c]+H+[c]+NADH[c], encoded by KLMA_80306.
- H+ + NADH + 3alpha,7alpha-dihydroxy-5beta-cholestan-26-al => NAD + 3alpha,7alpha,26-trihydroxy-5beta-cholestane in the cytoplasm. 3alpha,7alpha,26-trihydroxy-5beta-cholestane[c]+NAD[c]<=>3alpha,7alpha-dihydroxy-5beta-cholestan-26-al[c]+H+[c]+NADH[c], encoded by KLMA_80306.
- NAD + 3alpha,7alpha,26-trihydroxy-5beta-cholestane => H+ + NADH + 3alpha,7alpha-dihydroxy-5beta-cholestan-26-al in the cytoplasm. 3alpha,7alpha,26-trihydroxy-5beta-cholestane[c]+NAD[c]<=>3alpha,7alpha-dihydroxy-5beta-cholestan-26-al[c]+H+[c]+NADH[c], encoded by KLMA_20158.
- H+ + NADH + 3alpha,7alpha-dihydroxy-5beta-cholestan-26-al => NAD + 3alpha,7alpha,26-trihydroxy-5beta-cholestane in the cytoplasm. 3alpha,7alpha,26-trihydroxy-5beta-cholestane[c]+NAD[c]<=>3alpha,7alpha-dihydroxy-5beta-cholestan-26-al[c]+H+[c]+NADH[c], encoded by KLMA_20158.
- NAD + 3alpha,7alpha,26-trihydroxy-5beta-cholestane => H+ + NADH + 3alpha,7alpha-dihydroxy-5beta-cholestan-26-al in the cytoplasm. 3alpha,7alpha,26-trihydroxy-5beta-cholestane[c]+NAD[c]<=>3alpha,7alpha-dihydroxy-5beta-cholestan-26-al[c]+H+[c]+NADH[c], encoded by KLMA_20005.
- H+ + NADH + 3alpha,7alpha-dihydroxy-5beta-cholestan-26-al => NAD + 3alpha,7alpha,26-trihydroxy-5beta-cholestane in the cytoplasm. 3alpha,7alpha,26-trihydroxy-5beta-cholestane[c]+NAD[c]<=>3alpha,7alpha-dihydroxy-5beta-cholestan-26-al[c]+H+[c]+NADH[c], encoded by KLMA_20005.
- NAD + 3alpha,7alpha,26-trihydroxy-5beta-cholestane => H+ + NADH + 3alpha,7alpha-dihydroxy-5beta-cholestan-26-al in the cytoplasm. 3alpha,7alpha,26-trihydroxy-5beta-cholestane[c]+NAD[c]<=>3alpha,7alpha-dihydroxy-5beta-cholestan-26-al[c]+H+[c]+NADH[c], encoded by KLMA_50315.
- H+ + NADH + 3alpha,7alpha-dihydroxy-5beta-cholestan-26-al => NAD + 3alpha,7alpha,26-trihydroxy-5beta-cholestane in the cytoplasm. 3alpha,7alpha,26-trihydroxy-5beta-cholestane[c]+NAD[c]<=>3alpha,7alpha-dihydroxy-5beta-cholestan-26-al[c]+H+[c]+NADH[c], encoded by KLMA_50315.
- NAD + 3alpha,7alpha,26-trihydroxy-5beta-cholestane => H+ + NADH + 3alpha,7alpha-dihydroxy-5beta-cholestan-26-al in the cytoplasm. 3alpha,7alpha,26-trihydroxy-5beta-cholestane[c]+NAD[c]<=>3alpha,7alpha-dihydroxy-5beta-cholestan-26-al[c]+H+[c]+NADH[c], encoded by KLMA_40624.
- H+ + NADH + 3alpha,7alpha-dihydroxy-5beta-cholestan-26-al => NAD + 3alpha,7alpha,26-trihydroxy-5beta-cholestane in the cytoplasm. 3alpha,7alpha,26-trihydroxy-5beta-cholestane[c]+NAD[c]<=>3alpha,7alpha-dihydroxy-5beta-cholestan-26-al[c]+H+[c]+NADH[c], encoded by KLMA_40624.
- NAD + butanoic acid => H+ + NADH + 2-butenoate in the cytoplasm. butanoate:NAD+ delta2-oxidoreductase, encoded by KLMA_10458.
- H+ + NADH + 2-butenoate => NAD + butanoic acid in the cytoplasm. butanoate:NAD+ delta2-oxidoreductase, encoded by KLMA_10458.
- NAD + butanoic acid => H+ + NADH + 2-butenoate in the cytoplasm. butanoate:NAD+ delta2-oxidoreductase, encoded by KLMA_10592.
- H+ + NADH + 2-butenoate => NAD + butanoic acid in the cytoplasm. butanoate:NAD+ delta2-oxidoreductase, encoded by KLMA_10592.
- ATP + CoA + octanoate => AMP + diphosphate + octanoyl-CoA in the cytoplasm. fatty-acid--CoA ligase (octanoate), encoded by KLMA_30088.
- AMP + diphosphate + octanoyl-CoA => ATP + CoA + octanoate in the cytoplasm. fatty-acid--CoA ligase (octanoate), encoded by KLMA_30088.
- ATP + CoA + octanoate => AMP + diphosphate + octanoyl-CoA in the cytoplasm. fatty-acid--CoA ligase (octanoate), encoded by KLMA_70312.
- AMP + diphosphate + octanoyl-CoA => ATP + CoA + octanoate in the cytoplasm. fatty-acid--CoA ligase (octanoate), encoded by KLMA_70312.
- H2O + octanoyl-CoA => H+ + CoA + octanoate in the cytoplasm. peroxisomal acyl-CoA thioesterase, encoded by KLMA_60086.
- H+ + NAD + 2 iron => NADH + 2 Fe3+ in the cytoplasm. Fe2+:NAD+ oxidoreductase;, encoded by KLMA_70104.
- NADH + 2 Fe3+ => H+ + NAD + 2 iron in the cytoplasm. Fe2+:NAD+ oxidoreductase;, encoded by KLMA_70104.
- H+ + NAD + 2 iron => NADH + 2 Fe3+ in the cytoplasm. Fe2+:NAD+ oxidoreductase;, encoded by KLMA_60520.
- NADH + 2 Fe3+ => H+ + NAD + 2 iron in the cytoplasm. Fe2+:NAD+ oxidoreductase;, encoded by KLMA_60520.
- H+ + NAD + 2 iron => NADH + 2 Fe3+ in the cytoplasm. Fe2+:NAD+ oxidoreductase;, encoded by KLMA_50020.
- NADH + 2 Fe3+ => H+ + NAD + 2 iron in the cytoplasm. Fe2+:NAD+ oxidoreductase;, encoded by KLMA_50020.
- H+ + NAD + 2 iron => NADH + 2 Fe3+ in the cytoplasm. Fe2+:NAD+ oxidoreductase;, encoded by KLMA_70456.
- NADH + 2 Fe3+ => H+ + NAD + 2 iron in the cytoplasm. Fe2+:NAD+ oxidoreductase;, encoded by KLMA_70456.
- H+ + NAD + 2 iron => NADH + 2 Fe3+ in the cytoplasm. Fe2+:NAD+ oxidoreductase;, encoded by KLMA_20008.
- NADH + 2 Fe3+ => H+ + NAD + 2 iron in the cytoplasm. Fe2+:NAD+ oxidoreductase;, encoded by KLMA_20008.
- H+ + NAD + 2 iron => NADH + 2 Fe3+ in the cytoplasm. Fe2+:NAD+ oxidoreductase;, encoded by KLMA_60070.
- NADH + 2 Fe3+ => H+ + NAD + 2 iron in the cytoplasm. Fe2+:NAD+ oxidoreductase;, encoded by KLMA_60070.
- KLMA 60075 folding => r 0001 3 complex in the cytoplasm. r_0001_3_complex_formation, no gene assigned.
- KLMA 60219 folding => r 0003 complex in the cytoplasm. r_0003_complex_formation, no gene assigned.
- KLMA 30602 folding => r 0004 1 complex in the cytoplasm. r_0004_1_complex_formation, no gene assigned.
- KLMA 50533 folding => r 0004 2 complex in the cytoplasm. r_0004_2_complex_formation, no gene assigned.
- KLMA 30719 folding => r 0005 complex in the cytoplasm. r_0005_complex_formation, no gene assigned.
- KLMA 10462 folding => r 0006 fwd complex in the cytoplasm. r_0006_fwd_complex_formation, no gene assigned.
- KLMA 10462 folding => r 0006 rvs complex in the cytoplasm. r_0006_rvs_complex_formation, no gene assigned.
- KLMA 10742 folding => r 0007 4 complex in the cytoplasm. r_0007_4_complex_formation, no gene assigned.
- KLMA 20672 folding => r 0007 5 complex in the cytoplasm. r_0007_5_complex_formation, no gene assigned.
- KLMA 10742 folding => r 0008 4 complex in the cytoplasm. r_0008_4_complex_formation, no gene assigned.
- KLMA 20672 folding => r 0008 5 complex in the cytoplasm. r_0008_5_complex_formation, no gene assigned.
- KLMA 10742 folding => r 0009 4 complex in the cytoplasm. r_0009_4_complex_formation, no gene assigned.
- KLMA 20672 folding => r 0009 5 complex in the cytoplasm. r_0009_5_complex_formation, no gene assigned.
- KLMA 10742 folding => r 0010 4 complex in the cytoplasm. r_0010_4_complex_formation, no gene assigned.
- KLMA 20672 folding => r 0010 5 complex in the cytoplasm. r_0010_5_complex_formation, no gene assigned.
- KLMA 40102 folding => r 0011 1 complex in the cytoplasm. r_0011_1_complex_formation, no gene assigned.
- KLMA 40220 folding => r 0011 2 complex in the cytoplasm. r_0011_2_complex_formation, no gene assigned.
- KLMA 80306 folding => r 0011 3 complex in the cytoplasm. r_0011_3_complex_formation, no gene assigned.
- KLMA 80339 folding => r 0011 5 complex in the cytoplasm. r_0011_5_complex_formation, no gene assigned.
- KLMA 60425 folding => r 0011 6 complex in the cytoplasm. r_0011_6_complex_formation, no gene assigned.
- KLMA 40102 folding => r 0012 1 complex in the cytoplasm. r_0012_1_complex_formation, no gene assigned.
- KLMA 40220 folding => r 0012 2 complex in the cytoplasm. r_0012_2_complex_formation, no gene assigned.
- KLMA 80306 folding => r 0012 3 complex in the cytoplasm. r_0012_3_complex_formation, no gene assigned.
- KLMA 80339 folding => r 0012 5 complex in the cytoplasm. r_0012_5_complex_formation, no gene assigned.
- KLMA 60425 folding => r 0012 6 complex in the cytoplasm. r_0012_6_complex_formation, no gene assigned.
- KLMA 40102 folding => r 0013 1 complex in the cytoplasm. r_0013_1_complex_formation, no gene assigned.
- KLMA 40220 folding => r 0013 2 complex in the cytoplasm. r_0013_2_complex_formation, no gene assigned.
- KLMA 80306 folding => r 0013 3 complex in the cytoplasm. r_0013_3_complex_formation, no gene assigned.
- KLMA 50315 folding => r 0013 6 complex in the cytoplasm. r_0013_6_complex_formation, no gene assigned.
- KLMA 40102 folding => r 0014 1 complex in the cytoplasm. r_0014_1_complex_formation, no gene assigned.
- KLMA 40220 folding => r 0014 2 complex in the cytoplasm. r_0014_2_complex_formation, no gene assigned.
- KLMA 80306 folding => r 0014 3 complex in the cytoplasm. r_0014_3_complex_formation, no gene assigned.
- KLMA 50315 folding => r 0014 6 complex in the cytoplasm. r_0014_6_complex_formation, no gene assigned.
- KLMA 40220 folding => r 0015 complex in the cytoplasm. r_0015_complex_formation, no gene assigned.
- KLMA 30203 folding => r 0016 complex in the cytoplasm. r_0016_complex_formation, no gene assigned.
- KLMA 20604 folding => r 0017 complex in the cytoplasm. r_0017_complex_formation, no gene assigned.
- KLMA 60075 folding => r 0018 complex in the cytoplasm. r_0018_complex_formation, no gene assigned.
- KLMA 80051 folding => r 0019 complex in the cytoplasm. r_0019_complex_formation, no gene assigned.
- KLMA 40125 folding => r 0020 fwd complex in the cytoplasm. r_0020_fwd_complex_formation, no gene assigned.
- KLMA 40125 folding => r 0020 rvs complex in the cytoplasm. r_0020_rvs_complex_formation, no gene assigned.
- KLMA 80059 folding => r 0021 1 fwd complex in the cytoplasm. r_0021_1_fwd_complex_formation, no gene assigned.
- KLMA 80059 folding => r 0021 1 rvs complex in the cytoplasm. r_0021_1_rvs_complex_formation, no gene assigned.
- KLMA 40218 folding => r 0021 2 fwd complex in the cytoplasm. r_0021_2_fwd_complex_formation, no gene assigned.
- KLMA 40218 folding => r 0021 2 rvs complex in the cytoplasm. r_0021_2_rvs_complex_formation, no gene assigned.
- KLMA 20296 folding => r 0021 3 fwd complex in the cytoplasm. r_0021_3_fwd_complex_formation, no gene assigned.
- KLMA 20296 folding => r 0021 3 rvs complex in the cytoplasm. r_0021_3_rvs_complex_formation, no gene assigned.
- KLMA 40388 folding => r 0022 fwd complex in the cytoplasm. r_0022_fwd_complex_formation, no gene assigned.
- KLMA 40388 folding => r 0022 rvs complex in the cytoplasm. r_0022_rvs_complex_formation, no gene assigned.
- KLMA 10540 folding => r 0023 fwd complex in the cytoplasm. r_0023_fwd_complex_formation, no gene assigned.
- KLMA 10540 folding => r 0023 rvs complex in the cytoplasm. r_0023_rvs_complex_formation, no gene assigned.
- KLMA 40124 folding => r 0024 1 fwd complex in the cytoplasm. r_0024_1_fwd_complex_formation, no gene assigned.
- KLMA 40124 folding => r 0024 1 rvs complex in the cytoplasm. r_0024_1_rvs_complex_formation, no gene assigned.
- KLMA 20098 folding => r 0024 2 fwd complex in the cytoplasm. r_0024_2_fwd_complex_formation, no gene assigned.
- KLMA 20098 folding => r 0024 2 rvs complex in the cytoplasm. r_0024_2_rvs_complex_formation, no gene assigned.
- KLMA 20332 folding => r 0026 fwd complex in the cytoplasm. r_0026_fwd_complex_formation, no gene assigned.
- KLMA 20332 folding => r 0026 rvs complex in the cytoplasm. r_0026_rvs_complex_formation, no gene assigned.
- KLMA 60412 folding => r 0027 complex in the cytoplasm. r_0027_complex_formation, no gene assigned.
- KLMA 30562 folding => r 0029 1 fwd complex in the cytoplasm. r_0029_1_fwd_complex_formation, no gene assigned.
- KLMA 30562 folding => r 0029 1 rvs complex in the cytoplasm. r_0029_1_rvs_complex_formation, no gene assigned.
- KLMA 10763 folding => r 0029 2 fwd complex in the cytoplasm. r_0029_2_fwd_complex_formation, no gene assigned.
- KLMA 10763 folding => r 0029 2 rvs complex in the cytoplasm. r_0029_2_rvs_complex_formation, no gene assigned.
- KLMA 10763 folding => r 0030 fwd complex in the cytoplasm. r_0030_fwd_complex_formation, no gene assigned.
- KLMA 10763 folding => r 0030 rvs complex in the cytoplasm. r_0030_rvs_complex_formation, no gene assigned.
- KLMA 60452 folding => r 0033 complex in the cytoplasm. r_0033_complex_formation, no gene assigned.
- KLMA 30149 folding => r 0035 2 complex in the cytoplasm. r_0035_2_complex_formation, no gene assigned.
- KLMA 30149 folding => r 0036 2 complex in the cytoplasm. r_0036_2_complex_formation, no gene assigned.
- KLMA 40055 folding => r 0037 3 fwd complex in the cytoplasm. r_0037_3_fwd_complex_formation, no gene assigned.
- KLMA 40055 folding => r 0037 3 rvs complex in the cytoplasm. r_0037_3_rvs_complex_formation, no gene assigned.
- KLMA 40055 folding => r 0038 3 fwd complex in the cytoplasm. r_0038_3_fwd_complex_formation, no gene assigned.
- KLMA 40055 folding => r 0038 3 rvs complex in the cytoplasm. r_0038_3_rvs_complex_formation, no gene assigned.
- KLMA 30149 folding => r 0049 2 complex in the cytoplasm. r_0049_2_complex_formation, no gene assigned.
- KLMA 30149 folding => r 0050 2 complex in the cytoplasm. r_0050_2_complex_formation, no gene assigned.
- KLMA 70192 folding => r 0056 1 complex in the cytoplasm. r_0056_1_complex_formation, no gene assigned.
- KLMA 40524 folding => r 0057 1 complex in the cytoplasm. r_0057_1_complex_formation, no gene assigned.
- KLMA 60320 folding => r 0057 2 complex in the cytoplasm. r_0057_2_complex_formation, no gene assigned.
- KLMA 80361 folding => r 0057 3 complex in the cytoplasm. r_0057_3_complex_formation, no gene assigned.
- KLMA 30099 folding => r 0060 1 fwd complex in the cytoplasm. r_0060_1_fwd_complex_formation, no gene assigned.
- KLMA 30099 folding => r 0060 1 rvs complex in the cytoplasm. r_0060_1_rvs_complex_formation, no gene assigned.
- KLMA 80051 folding => r 0060 2 fwd complex in the cytoplasm. r_0060_2_fwd_complex_formation, no gene assigned.
- KLMA 80051 folding => r 0060 2 rvs complex in the cytoplasm. r_0060_2_rvs_complex_formation, no gene assigned.
- KLMA 10468 folding => r 0061 complex in the cytoplasm. r_0061_complex_formation, no gene assigned.
- KLMA 60024 folding => r 0062 fwd complex in the cytoplasm. r_0062_fwd_complex_formation, no gene assigned.
- KLMA 60024 folding => r 0062 rvs complex in the cytoplasm. r_0062_rvs_complex_formation, no gene assigned.